Sulfur metabolism in Bacillus cereus Rock1 15
Subsystem of AGORA2 Bacillus cereus Rock1 15, a genome-scale metabolic model of Bacillus cereus Rock1 15, version 2.01. It holds 11 reactions and 27 genes.

- S-Alkyl-L-cysteine S-oxide <-> 2-aminoacrylic acid + Alkyl sulfenate in the cytosol. S-Alkyl-L-cysteine S-oxide alkyl-sulfenate-lyase, encoded by WP_001201908.1 or BCERE0018_RS20335 or WP_000122299.1 or WP_001175821.1 or BCERE0018_RS24030.
- 2 Aryl thiol + Hydroperoxide <-> H2O + alcohol + Oxidized thiol-containing reductant (R-S-S-R) in the cytosol. thiol-containing-reductant:hydroperoxide oxidoreductase, encoded by WP_000924420.1 or WP_000633710.1.
- Acetoacetate + Coenzyme M + NADP+ <-> CO2 + NADPH + 2-(2-Oxopropylthio)ethanesulfonate in the cytosol. 2-mercaptoethanesulfonate,acetoacetate:NADP+ oxidoreductase, encoded by WP_001288078.1.
- H2O + S-Methyl-3-phospho-1-thio-D-glycerate <-> H+ + S-Methyl-1-thio-D-glycerate + phosphate in the cytosol. S-Methyl-3-phospho-1-thio-D-glycerate phosphohydrolase, encoded by BCERE0018_RS13890 or BCERE0018_RS09990 or WP_001024240.1 or WP_000278485.1.
- phosphate + Sulfoacetaldehyde -> Acetyl phosphate + H+ + Sulfite in the cytosol. Sulfoacetaldehyde acetyltransferase (EC 2.3.3.15), encoded by BCERE0018_RS10555.
- 3 Oxidized ferredoxin + 3 H2O + Hydrogen sulfide <-> 3 Reduced ferredoxin + 2 H+ + Sulfite in the cytosol. Sulfite reductase (ferredoxin) (EC 1.8.7.1), encoded by BCERE0018_RS06625.
- 5 H+ + 3 NADPH + Sulfite -> 3 H2O + Hydrogen sulfide + 3 NADP+ in the cytosol. sulfite reductase (NADPH2) (EC 1.8.1.2), encoded by 526982.3.44_15.peg.
- 2 Reduced glutathione + thiosulfate(2-) <-> Oxidized glutathione + Hydrogen sulfide + Sulfite in the cytosol. Thiosulfate thiol sulfurtransferase, encoded by BCERE0018_RS21205 or WP_000973776.1 or WP_001020767.1 or WP_000439881.1 or BCERE0018_RS21035.
- Reduced FMN + O2 + Taurine -> Aminoacetaldehyde + FMN + H2O + H+ + Sulfite in the cytosol. FMN-dependent monooxygenase taurine, encoded by BCERE0018_RS13495 or WP_000422256.1.
- H2O + Phosphoadenosine phosphosulfate + Reduced thioredoxin -> AMP + 2 H+ + phosphate + Sulfite + Oxidized thioredoxin in the cytosol. AMP,sulfite:thioredoxin-disulfide oxidoreductase(adenosine-5-phosphosulfate-forming) (EC 1.8.4.10), encoded by BCERE0018_RS06610 and BCERE0018_RS06610.
- H+ + NADPH + Oxidized thioredoxin <-> NADP+ + Reduced thioredoxin in the cytosol. Thioredoxin reductase (EC 1.8.1.9), encoded by BCERE0018_RS24275 or BCERE0018_RS23910 or BCERE0018_RS01860 or BCERE0018_RS06975.